terpenoid backbone biosynthesis in Arabidopsis thaliana
Subsystem of Model Exported from COBRA Toolbox (emilpaulitz/PCM), a genome-scale metabolic model of Arabidopsis thaliana. It holds 20 reactions and 34 genes.

- NADP+ + 2-C-Methyl-D-erythritol_4-phosphate <=> NADPH + H+, proton + 1-Deoxy-D-xylulose_5-phosphate in the chloroplast. 1-deoxy-D-xylulose-5-phosphate_isomeroreductase (EC 1.1.1.267), encoded by LOC11438073 or LOC25500270.
- 3 NADPH + 3 H+, proton + Geranylgeranyl_diphosphate => 3 NADP+ + [PR010401] Phytyl_diphosphate in the chloroplast. geranylgeranyl reductase (EC 1.3.1.83), encoded by LOC11429848 or lcl_NC_053045.1_prot_XP_039689092.1_5263.
- 2 H+, proton + 2 Reduced ferredoxin + [PR0101] 1-Hydroxy-2-methyl-2-butenyl_4-diphosphate => H2O, water + [PR0101] Isopentenyl_diphosphate + 2 Oxidized ferredoxin in the chloroplast. isopentenyl-diphosphate:ferredoxin oxidoreductase (EC 1.17.7.4), encoded by LOC25492711.
- [PR0101] Isopentenyl_diphosphate <=> Dimethylallyl_diphosphate in the chloroplast. isopentenyl-diphosphate Delta3-Delta2-isomerase (EC 5.3.3.2), encoded by LOC11415814 or lcl_NC_053048.1_prot_XP_003624178.1_2698.
- [PR0101] Isopentenyl_diphosphate + Dimethylallyl_diphosphate => Diphosphate, Pyrophosphate + Geranyl_diphosphate in the chloroplast. dimethylallyltranstransferase_d0 (EC 2.5.1.1), no gene assigned.
- Cytidine triphosphate + H+, proton + 2-C-Methyl-D-erythritol_4-phosphate <=> Diphosphate, Pyrophosphate + 4-Cytidine_5-diphospho-2-C-methyl-D-erythritol in the chloroplast. 2-C-methyl-D-erythritol 4-phosphate cytidylyltransferase (EC 2.7.7.60), encoded by LOC25494363.
- [PR0101] Isopentenyl_diphosphate + [PR010301] trans_trans-Farnesyl_diphosphate <=> Diphosphate, Pyrophosphate + Geranylgeranyl_diphosphate in the chloroplast. geranylgeranyl pyrophosphate synthetase d0 (EC 2.5.1.29), no gene assigned.
- 3 H+, proton + [PR0101] Isopentenyl_diphosphate + Geranylgeranyl_diphosphate => Diphosphate, Pyrophosphate + all-trans-Pentaprenyl diphosphate in the chloroplast. geranylgeranyl-diphosphate:isopentenyl-diphosphate transtransferase (EC 2.5.1.81), encoded by A0A0U3BRC5. Imported from aragem model, gpr from Uniprot
- 3 H+, proton + 2 [PR0101] Isopentenyl_diphosphate + Geranylgeranyl_diphosphate => 2 Diphosphate, Pyrophosphate + all-trans-Hexaprenyl diphosphate in the chloroplast. geranylgeranyl-diphosphate:isopentenyl-diphosphate transferase (adding 2 isopentenyl units) (EC 2.5.1.82), encoded by GRMZM2G112728_T05.CDS or GRMZM2G163809_T05.CDS or GRMZM2G112728_T03.CDS or GRMZM2G115077_T01.CDS or GRMZM2G112728_T01.CDS or GRMZM2G163809_T03.CDS or GRMZM2G163809_T06.CDS or GRMZM2G112728_T06.CDS or GRMZM2G112728_T04.CDS or GRMZM2G163809_T04.CDS or GRMZM2G112728_T02.CDS or GRMZM2G163809_T01.CDS or GRMZM2G163809_T02.CDS. Evidence and GPR from Uniprot or BRENDA
- Adenosine 5-triphosphate + 4-Cytidine_5-diphospho-2-C-methyl-D-erythritol => Adenosine 5-diphosphate + H+, proton + 2-Phospho-4-cytidine_5-diphospho-2-C-methyl-D-erythritol in the chloroplast. CDP-ME_kinase (EC 2.7.1.148), encoded by LOC25490472.
- 2 H+, proton + 2 Reduced ferredoxin + [PR0101] 1-Hydroxy-2-methyl-2-butenyl_4-diphosphate => H2O, water + 2 Oxidized ferredoxin + Dimethylallyl_diphosphate in the chloroplast. dimethylallyl diphosphate:ferredoxin oxidoreductase (EC 1.17.7.4), encoded by LOC25492711.
- Dimethylallyl_diphosphate => Diphosphate, Pyrophosphate + Isoprene in the chloroplast. dimethylallyl-diphosphate diphosphate-lyase (isoprene-forming) (EC 4.2.3.27), encoded by Q50L36. Evidence and GPR from Uniprot or BRENDA
- Pyruvate + H+, proton + Glyceraldehyde 3-phosphate => CO2, carbon dioxide + 1-Deoxy-D-xylulose_5-phosphate in the chloroplast. 1-deoxy-D-xylulose-5-phosphate_synthase (EC 2.2.1.7), encoded by LOC11405342 or LOC11441515 or LOC25501402 or lcl_NC_053043.1_prot_XP_003594033.1_898 or lcl_NC_053045.1_prot_XP_003609567.1_5823.
- H+, proton + 2 Reduced ferredoxin + 2-C-Methyl-D-erythritol 2 4-cyclodiphosphate => H2O, water + 2 Oxidized ferredoxin + [PR0101] 1-Hydroxy-2-methyl-2-butenyl_4-diphosphate in the chloroplast. (E)-4-hydroxy-3-methylbut-2-enyl-diphosphate synthase (EC 1.17.7.1), encoded by LOC11413255 or lcl_NC_053043.1_prot_XP_024632500.1_4162.
- 3 H+, proton + 7 [PR0101] Isopentenyl_diphosphate + Geranyl_diphosphate => 7 Diphosphate, Pyrophosphate + all-trans-Nonaprenyl diphosphate in the chloroplast. geranyl-diphosphate:isopentenyl-diphosphate transtransferase (adding 7 isopentenyl units) (EC 2.5.1.84), encoded by Os05g0582300 or Os12g0271700. Imported from aragem model, gpr from Uniprot
- 3 H+, proton + 3 [PR0101] Isopentenyl_diphosphate + [PR010301] trans_trans-Farnesyl_diphosphate => 3 Diphosphate, Pyrophosphate + all-trans-Hexaprenyl diphosphate in the chloroplast. (2E,6E)-farnesyl-diphosphate:isopentenyl-diphosphate farnesyltranstransferase (adding 3 isopentenyl units) (EC 2.5.1.83), encoded by GRMZM2G112728_T05.CDS or GRMZM2G163809_T05.CDS or GRMZM2G112728_T03.CDS or GRMZM2G115077_T01.CDS or GRMZM2G112728_T01.CDS or GRMZM2G163809_T03.CDS or GRMZM2G163809_T06.CDS or GRMZM2G112728_T06.CDS or GRMZM2G112728_T04.CDS or GRMZM2G163809_T04.CDS or GRMZM2G112728_T02.CDS or GRMZM2G163809_T01.CDS or GRMZM2G163809_T02.CDS. Evidence and GPR from Uniprot or BRENDA
- 3 H+, proton + 4 [PR0101] Isopentenyl_diphosphate + [PR010301] trans_trans-Farnesyl_diphosphate => 4 Diphosphate, Pyrophosphate + all-trans-Heptaprenyl diphosphate in the chloroplast. (2E,6E)-farnesyl-diphosphate:isopentenyl-diphosphate farnesyltranstransferase (adding 4 isopentenyl units) (EC 2.5.1.30), encoded by GRMZM2G112728_T05.CDS or GRMZM2G163809_T05.CDS or GRMZM2G112728_T03.CDS or GRMZM2G115077_T01.CDS or GRMZM2G112728_T01.CDS or GRMZM2G163809_T03.CDS or GRMZM2G163809_T06.CDS or GRMZM2G112728_T06.CDS or GRMZM2G112728_T04.CDS or GRMZM2G163809_T04.CDS or GRMZM2G112728_T02.CDS or GRMZM2G163809_T01.CDS or GRMZM2G163809_T02.CDS. Evidence and GPR from Uniprot or BRENDA
- 3 H+, proton + 5 [PR0101] Isopentenyl_diphosphate + [PR010301] trans_trans-Farnesyl_diphosphate => 5 Diphosphate, Pyrophosphate + all-trans-Octaprenyl diphosphate in the chloroplast. (2E,6E)-farnesyl-diphosphate:isopentenyl-diphosphate farnesyltranstransferase (adding 5 isopentenyl units) (EC 2.5.1.90), encoded by GRMZM2G112728_T05.CDS or GRMZM2G163809_T05.CDS or GRMZM2G112728_T03.CDS or GRMZM2G115077_T01.CDS or GRMZM2G112728_T01.CDS or GRMZM2G163809_T03.CDS or GRMZM2G163809_T06.CDS or GRMZM2G112728_T06.CDS or GRMZM2G112728_T04.CDS or GRMZM2G163809_T04.CDS or GRMZM2G112728_T02.CDS or GRMZM2G163809_T01.CDS or GRMZM2G163809_T02.CDS. Evidence and GPR from Uniprot or BRENDA
- 2-Phospho-4-cytidine_5-diphospho-2-C-methyl-D-erythritol => Cytidine 5-monophosphate + 2-C-Methyl-D-erythritol 2 4-cyclodiphosphate in the chloroplast. 2-Phospho-4-(cytidine 5'-diphospho)-2-C-methyl-D-erythritol CMP-lyase (cyclizing) (EC 4.6.1.12), encoded by LOC11443066.
- [PR0101] Isopentenyl_diphosphate + Geranyl_diphosphate => Diphosphate, Pyrophosphate + [PR010301] trans_trans-Farnesyl_diphosphate in the chloroplast. (2E,6E)-farnesyl diphosphate synthase (EC 2.5.1.10), no gene assigned.